Gonzalez2010_N_pharaonis_metabolism (ankueken/concordant_complexes): Glycolysis / Gluconeogenesis
Organism: an organism or community that the file does not name
19 reactions.
The model file names no subsystems; reactions are grouped by the subsystem or pathway that their identifiers have in BiGG, VMH, KEGG or MetaCyc, so a group may be only a fragment of its pathway.

- NAD+ + Ethanol <=> NADH + Acetaldehyde + H+ in the intracellular. Ethanol:NAD+ oxidoreductase, no gene assigned.
- H2O + NAD+ + Acetaldehyde => NADH + Acetate + 2 H+ in the intracellular. Acetaldehyde:NAD+ oxidoreductase, no gene assigned.
- CoA + ATP + Acetate => ADP + Orthophosphate + Acetyl-CoA in the intracellular. Acetate:CoA ligase (ADP-forming), no gene assigned.
- Oxidized ferredoxin + CoA + Pyruvate <=> Reduced ferredoxin + CO2 + Acetyl-CoA in the intracellular. 1.2.7.1, no gene assigned.
- CoA + ATP + Acetate => Pyrophosphate + AMP + Acetyl-CoA + H+ in the intracellular. Acetate:CoA ligase (AMP-forming), no gene assigned.
- D-Glucose 1-phosphate <=> alpha-D-Glucose 6-phosphate in the intracellular. alpha-D-Glucose 1-phosphate 1,6-phosphomutase, no gene assigned.
- alpha-D-Glucose 6-phosphate <=> beta-D-Glucose 6-phosphate in the intracellular. alpha-D-Glucose 6-phosphate ketol-isomerase, no gene assigned.
- beta-D-Glucose 6-phosphate <=> D-Fructose 6-phosphate in the intracellular. beta-D-Glucose 6-phosphate ketol-isomerase, no gene assigned.
- alpha-D-Glucose 6-phosphate <=> D-Fructose 6-phosphate in the intracellular. alpha-D-Glucose 6-phosphate ketol-isomerase, no gene assigned.
- ATP + alpha-D-Glucose <=> ADP + alpha-D-Glucose 6-phosphate + H+ in the intracellular. ATP:D-glucose 6-phosphotransferase, no gene assigned.
- D-Fructose 1,6-bisphosphate <=> D-Glyceraldehyde 3-phosphate + Glycerone phosphate in the intracellular. beta-D-Fructose 1,6-bisphosphate D-glyceraldehyde-3-phosphate-lyase, no gene assigned.
- D-Glyceraldehyde 3-phosphate <=> Glycerone phosphate in the intracellular. D-Glyceraldehyde-3-phosphate ketol-isomerase, no gene assigned.
- D-Glyceraldehyde 3-phosphate + NADP+ + Orthophosphate <=> 3-Phospho-D-glyceroyl phosphate + NADPH + H+ in the intracellular. D-Glyceraldehyde-3-phosphate:NADP+ oxidoreductase(phosphorylating), no gene assigned.
- ATP + 3-Phospho-D-glycerate <=> 3-Phospho-D-glyceroyl phosphate + ADP in the intracellular. ATP:3-phospho-D-glycerate 1-phosphotransferase, no gene assigned.
- 2-Phospho-D-glycerate <=> H2O + Phosphoenolpyruvate in the intracellular. 2-Phospho-D-glucerate hydro-lyase, no gene assigned.
- ADP + H+ + Phosphoenolpyruvate => ATP + Pyruvate in the intracellular. ATP:pyruvate O2-phosphotransferase, no gene assigned.
- Pyruvate + H+ + Thiamin diphosphate => CO2 + 2-(alpha-Hydroxyethyl)thiamine diphosphate in the intracellular. 2.2.1.6, no gene assigned.
- H2O + D-Fructose 1,6-bisphosphate => Orthophosphate + D-Fructose 6-phosphate in the intracellular. beta-D-Fructose 1,6-bisphosphate 1-phosphohydrolase, no gene assigned.
- 2-Phospho-D-glycerate <=> 3-Phospho-D-glycerate in the intracellular. 2-Phospho-D-glycerate 2,3-phosphomutase, no gene assigned.